iHsaEC21 (MSBIDynamics/HMPV-Host-VBOF): genome-scale metabolic model of an organism or community that the file does not name
File iHsaEC21.xml in the GitHub repository MSBIDynamics/HMPV-Host-VBOF.
We have developed a new model of the human airway epithelial cell by deriving the cell-specific metabolic reactions identified from (i) a draft automated model by Wang et al. 2017 (ii) gene expression datasets of the human airway epithelial cell (Deprez et al., 2020; Braga et al., 2020). (iii) We obtained additional reactions, gene-to-reaction associations and pathways (that were not in the automated model) from HumanCyc (Trupp et al., 2010) and (iv) performed stochastic and dynamic simulations on the model generated including manual curations from primary literature and Recon3D (Brunk et al., 2018). (v) We added the viral biomass maintenance function into the model, previously developed for the macrophage cell (Renz et al. 2020) to develop the new integrated model of the human airway epithelial cell and the SARS-CoV-2 virus, (iBBEC4660).

The model has 3614 reactions, 4052 metabolites and 4483 genes. Metabolites by compartment: CCO-CYTOSOL 3271, CCO-MIT-LUM 246, CCO-EXTRACELLULAR 216, CCO-ER 74, CCO-PEROX-LUM 64, CCO-OUT 36, nucleus 35, CCO-IN 32, CCI-MIT-LUM-AN 24, compartment l 23, CCO-MIT-IMEM 11, CCO-GOLGI-LUM 11, CCO-PM-BAC-NEG 7, CCO-PM-ANIMAL 2.
The model file names no subsystems; reactions are grouped by the subsystem or pathway that their identifiers have in BiGG, VMH, KEGG or MetaCyc, so a group may be only a fragment of its pathway.

Subsystems (reactions, genes):
- Reactions with no subsystem: 889, 2124
- Transport, extracellular: 136, 102
- Transport: 98, 331
- Exchange and demand reactions: 83, 0
- Carnitine shuttle: 76, 5
- Exchange/demand reaction: 61, 0
- Nucleotides: 52, 19
- Inositol phosphate metabolism: 48, 78
- Nucleotide Salvage Pathway: 42, 60
- Purine metabolism: 41, 132
- Arginine and proline metabolism: 38, 38
- superpathway of glycosphingolipids biosynthesis: 35, 28
- Glycerophospholipid metabolism: 33, 66
- Transport, Peroxisomal: 33, 0
- Transport, Endoplasmic Reticular: 31, 4
- Steroid biosynthesis: 30, 24
- Transport, Mitochondrial: 30, 22
- Fatty acid oxidation: 29, 6
- Glycolysis / Gluconeogenesis: 28, 62
- Tyrosine metabolism: 28, 33
- palmitate biosynthesis I (type I fatty acid synthase): 27, 1
- Fatty acid activation: 27, 8
- N-Glycan biosynthesis: 22, 17
- Glycine, serine and threonine metabolism: 22, 26
- Fatty acid elongation: 22, 7
- Sphingolipid metabolism: 22, 25
- Aminoacyl-tRNA biosynthesis: 22, 86
- Valine, leucine, and isoleucine metabolism: 22, 26
- Fructose and mannose metabolism: 20, 29
- ultra-long-chain fatty acid biosynthesis: 20, 9
- Cholesterol metabolism: 20, 14
- Porphyrin and chlorophyll metabolism: 19, 31
- Pyrimidine metabolism: 19, 29
- Pyruvate metabolism: 18, 30
- Ac/N-end rule pathway: 18, 11
- Primary bile acid biosynthesis: 17, 21
- Starch and sucrose metabolism: 16, 26
- Tryptophan metabolism: 16, 21
- protein N-glycosylation processing phase (plants and animals): 16, 6
- Pentose and glucuronate interconversions: 15, 47
- Purine and Pyrimidine Biosynthesis: 15, 14
- Alternate Carbon Metabolism: 15, 34
- very long chain fatty acid biosynthesis II: 14, 8
- R Group Synthesis: 14, 0
- Transport, Nuclear: 14, 0
- Cofactor and Prosthetic Group Biosynthesis: 14, 13
- Pentose phosphate pathway: 13, 12
- Citric Acid Cycle: 13, 20
- Lysine degradation: 12, 16
- hydroxylated fatty acid biosynthesis (plants): 12, 8
- heparan sulfate biosynthesis (late stages): 12, 22
- Glutathione metabolism: 12, 43
- Urea cycle/amino group metabolism: 12, 10
- Steroid hormone biosynthesis: 11, 22
- Ubiquinone and other terpenoid-quinone biosynthesis: 11, 6
- anandamide biosynthesis I: 11, 36
- palmitate biosynthesis I (animals and fungi): 11, 3
- Arg/N-end rule pathway (eukaryotic): 11, 12
- N-Glycan Degradation: 11, 10
- Histidine metabolism: 10, 17
- Glyoxylate and dicarboxylate metabolism: 10, 21
- superpathway of steroid hormone biosynthesis: 10, 8
- Galactose metabolism: 10, 17
- Transport, Lysosomal: 10, 23
- Steroid Metabolism: 10, 8
- Fatty acid oxidation, peroxisome: 10, 4
- VITAMIN A METABOLISM: 10, 10
- Phenylalanine metabolism: 9, 16
- Arachidonic acid metabolism: 9, 11
- Cysteine and methionine metabolism: 9, 12
- cholesterol biosynthesis II (via 24,25-dihydrolanosterol): 9, 5
- thyroid hormone metabolism II (via conjugation and/or degradation): 9, 13
- One carbon pool by folate: 9, 12
- protein ubiquitination: 9, 65
- complex N-linked glycan biosynthesis (vertebrates): 9, 15
- Cysteine Metabolism: 9, 7
- inositol diphosphates biosynthesis: 8, 6
- terminal O-glycans residues modification (via type 2 precursor disaccharide): 8, 13
- Glycerolipid metabolism: 8, 47
- Folate Metabolism: 8, 15
- superpathway of fatty acid biosynthesis II (plant): 7, 4
- fatty acid beta-oxidation I: 7, 20
- ABH and Lewis epitopes biosynthesis from type 2 precursor disaccharide: 7, 9
- ABH and Lewis epitopes biosynthesis from type 1 precursor disaccharide: 7, 4
- Glutamate metabolism: 7, 10
- Triacylglycerol Synthesis: 7, 14
- Retinol metabolism: 6, 20
- jasmonic acid biosynthesis: 6, 4
- aspirin triggered resolvin D biosynthesis: 6, 7
- (4Z,7Z,10Z,13Z,16Z)-docosapentaenoate biosynthesis (6-desaturase): 6, 5
- docosahexaenoate biosynthesis III (6-desaturase, mammals): 6, 7
- arachidonate metabolites biosynthesis: 6, 5
- oleate beta-oxidation: 6, 3
- molybdenum cofactor biosynthesis: 6, 4
- ubiquinol-10 biosynthesis (prokaryotic): 6, 4
- nicotine degradation V: 6, 16
- Ether lipid metabolism: 6, 11
- phytate degradation II: 6, 1
- Propanoate metabolism: 6, 12
- Aminosugar metabolism: 6, 7
- NAD Metabolism: 6, 6
- lipoxin biosynthesis: 5, 2
- resolvin D biosynthesis: 5, 2
- icosapentaenoate biosynthesis I (lower eukaryotes): 5, 7
- nicotine degradation IV: 5, 23
- Carotenoid biosynthesis: 5, 1
- Amino sugar and nucleotide sugar metabolism: 5, 11
- thyroid hormone biosynthesis: 5, 2
- cobalamin salvage (eukaryotic): 5, 4
- Chlorocyclohexane and chlorobenzene degradation: 5, 8
- 2-arachidonoylglycerol biosynthesis: 5, 30
- beta-Alanine metabolism: 5, 10
- Butanoate metabolism: 5, 25
- melatonin degradation I: 5, 21
- retinol biosynthesis: 5, 12
- Alanine, aspartate and glutamate metabolism: 5, 6
- fatty acid alpha-oxidation III: 5, 26
- fatty acid alpha-oxidation II: 5, 27
- alpha-dystroglycan glycosylation: 5, 5
- tRNA-uridine 2-thiolation (cytoplasmic): 5, 5
- tRNA methylation (yeast): 5, 8
- glycogen degradation I: 5, 4
- arsenate detoxification I (glutaredoxin): 5, 3
- tRNA processing: 5, 68
- Citrate cycle (TCA cycle): 5, 12
- procollagen hydroxylation and glycosylation: 5, 17
- mucin core 1 and core 2 O-glycosylation: 5, 32
- Alanine and Aspartate Metabolism: 5, 6
- Oxidative Phosphorylation: 5, 47
- ROS Detoxification: 5, 3
- sciadonate biosynthesis: 4, 5
- poly-hydroxy fatty acids biosynthesis: 4, 4
- (9Z)-tricosene biosynthesis: 4, 3
- aspirin triggered resolvin E biosynthesis: 4, 8
- superpathway of cholesterol degradation I (cholesterol oxidase): 4, 13
- docosahexaenoate biosynthesis I (lower eukaryotes): 4, 8
- arachidonate biosynthesis I (6-desaturase, lower eukaryotes): 4, 6
- Lipoic acid metabolism: 4, 4
- phytate degradation I: 4, 2
- aerobic respiration I (cytochrome c): 4, 82
- hydrogen sulfide biosynthesis II (mammalian): 4, 3
- cholesterol biosynthesis (plants, early side-chain reductase): 4, 3
- serotonin degradation: 4, 17
- wybutosine biosynthesis: 4, 3
- Ascorbate and aldarate metabolism: 4, 4
- Sulfur metabolism: 4, 6
- glycogen degradation II: 4, 3
- sphingolipid biosynthesis (plants): 4, 4
- plasmalogen degradation: 4, 8
- anandamide biosynthesis II: 4, 12
- palmitoyl ethanolamide biosynthesis: 4, 15
- plasmalogen biosynthesis: 4, 8
- glycosaminoglycan-protein linkage region biosynthesis: 4, 7
- Glycosphingolipid biosynthesis - ganglio series: 4, 9
- chondroitin sulfate biosynthesis (late stages): 4, 9
- hypusine biosynthesis: 4, 2
- Selenocompound metabolism: 4, 6
- sterol:steryl ester interconversion (yeast): 4, 5
- protein N-glycosylation processing phase (yeast): 4, 4
- phytol degradation: 4, 23
- Pyrimidine catabolism: 4, 5
- Bile Acid Biosynthesis: 4, 4
- Fatty acid synthesis: 4, 5
- Cell Envelope Biosynthesis: 4, 7
- Glycine and Serine Metabolism: 4, 5
- Hyaluronan metabolism: 4, 6
- C5-Branched dibasic acid metabolism: 4, 3
- Biosynthesis of unsaturated fatty acids: 3, 6
- Vitamin B6 metabolism: 3, 2
- Folate biosynthesis: 3, 3
- Terpenoid backbone biosynthesis: 3, 6
- 4-hydroxy-2-nonenal detoxification: 3, 13
- phospholipid remodeling (phosphatidylethanolamine, yeast): 3, 17
- monoacylglycerol metabolism (yeast): 3, 6
- stigma estolide biosynthesis: 3, 15
- sporopollenin precursors biosynthesis: 3, 19
- luteolin triglucuronide degradation: 3, 9
- superpathway of adenosylcobalamin salvage from cobinamide I: 3, 7
- plant sterol biosynthesis: 3, 2
- thyroid hormone metabolism I (via deiodination): 3, 2
- Toluene degradation: 3, 8
- Taurine and hypotaurine metabolism: 3, 4
- cholesterol biosynthesis I: 3, 1
- ergosterol biosynthesis II: 3, 3
- superpathway of ergosterol biosynthesis I: 3, 3
- spermine and spermidine degradation I: 3, 5
- unsaturated, even numbered fatty acid beta-oxidation: 3, 5
- superpathway of phospholipid biosynthesis I (bacteria): 3, 10
- superpathway of purine nucleotides de novo biosynthesis II: 3, 3
- protein O-mannosylation III (mammals, core M3): 3, 3
- chondroitin biosynthesis: 3, 6
- mRNA capping I: 3, 2
- sphingolipid biosynthesis (mammals): 3, 10
- glycogen biosynthesis II (from UDP-D-Glucose): 3, 3
- glutathione-mediated detoxification I: 3, 3
- acylceramide biosynthesis and processing: 3, 10
- superpathway NAD/NADP-NADH/NADPH interconversion (yeast): 3, 57
- very long chain fatty acid biosynthesis I: 3, 6
- sphingolipid biosynthesis (yeast): 3, 4
- lipoate biosynthesis and incorporation (yeast): 3, 1
- [2Fe-2S] iron-sulfur cluster biosynthesis: 3, 2
- dermatan sulfate biosynthesis (late stages): 3, 3
- Aminobenzoate degradation: 3, 4
- protein NEDDylation: 3, 6
- heme degradation I: 3, 11
- Nicotinate and nicotinamide metabolism: 3, 3
- phosphatidate biosynthesis (yeast): 3, 7
- xyloglucan degradation II (exoglucanase): 3, 1
- Fatty Acid Metabolism: 3, 3
- Methylglyoxal Metabolism: 3, 4
- suberin monomers biosynthesis: 2, 18
- carotenoid cleavage: 2, 2
- icosapentaenoate biosynthesis V (8-desaturase, lower eukaryotes): 2, 2
- 15-epi-lipoxin biosynthesis: 2, 1
- bile acid biosynthesis, neutral pathway: 2, 7
- oleate beta-oxidation (thioesterase-dependent, yeast): 2, 3
- secologanin and strictosidine biosynthesis: 2, 4
- L-phenylalanine degradation I (aerobic): 2, 3
- aspirin-triggered lipoxin biosynthesis: 2, 2
- icosapentaenoate biosynthesis II (6-desaturase, mammals): 2, 2
- L-lysine degradation V: 2, 2
- superpathway of methylglyoxal degradation: 2, 3
- L-tryptophan degradation V (side chain pathway): 2, 3
- ophthalmate biosynthesis: 2, 3
- Valine, leucine and isoleucine degradation: 2, 2
- phospholipid remodeling (phosphatidylcholine, yeast): 2, 9
- D-myo-inositol-5-phosphate metabolism: 2, 4
- formate to nitrite electron transfer: 2, 1
- thyronamine and iodothyronamine metabolism: 2, 2
- ubiquinol-10 biosynthesis (eukaryotic): 2, 2
- ubiquinol-7 biosynthesis (prokaryotic): 2, 2
- gliotoxin biosynthesis: 2, 9
- 2,5-xylenol and 3,5-xylenol degradation: 2, 4
- noradrenaline and adrenaline degradation: 2, 6
- L-phenylalanine degradation V: 2, 2
- cholesterol biosynthesis III (via desmosterol): 2, 2
- 8-oxo-(d)GTP detoxification II: 2, 1
- anhydromuropeptides recycling II: 2, 4
- sulfide oxidation IV (metazoa): 2, 4
- starch biosynthesis: 2, 1
- fatty acid beta-oxidation V (unsaturated, odd number, di-isomerase-dependent): 2, 3
- ricinoleate biosynthesis: 2, 5
- 3-phosphoinositide degradation: 2, 4
- tRNA splicing I: 2, 5
- diphthamide biosynthesis I (archaea): 2, 3
- bryostatin biosynthesis: 2, 1
- pederin biosynthesis: 2, 1
- fatty acid biosynthesis initiation (type I): 2, 1
- guaiacol biosynthesis: 2, 3
- chitin degradation I (archaea): 2, 3
- superpathway of fatty acid biosynthesis initiation (E. coli): 2, 4
- Nitrogen metabolism: 2, 18
- phosphate acquisition: 2, 12
- phospholipases: 2, 28
- vitamin K-epoxide cycle: 2, 3
- sphingosine and sphingosine-1-phosphate metabolism: 2, 6
- oleate biosynthesis III (cyanobacteria): 2, 6
- protein SAMPylation and SAMP-mediated thiolation: 2, 2
- Triacylglycerol degradation: 2, 2
- tRNA-uridine 2-thiolation (mammalian mitochondria): 2, 3
- oleandomycin activation/inactivation: 2, 4
- 2-oxoglutarate decarboxylation to succinyl-CoA: 2, 2
- biotin-carboxyl carrier protein assembly: 2, 1
- protein O-[N-acetyl]-glucosylation: 2, 2
- 5-oxo-L-proline metabolism: 2, 2
- Rapoport-Luebering glycolytic shunt: 2, 3
- superpathway of acetyl-CoA biosynthesis: 2, 4
- acetone degradation I (to methylglyoxal): 2, 5
- methylsalicylate degradation: 2, 5
- Fatty acid biosynthesis: 2, 3
- adenosylcobalamin salvage from cobalamin: 2, 1
- retinoate biosynthesis I: 2, 5
- Pantothenate and CoA biosynthesis: 2, 4
- Methane metabolism: 2, 2
- superpathway of pyrimidine deoxyribonucleotides de novo biosynthesis (E. coli): 2, 2
- 2-oxoisovalerate decarboxylation to isobutanoyl-CoA: 2, 3
- Thiamine metabolism: 2, 2
- anandamide lipoxygenation: 2, 3
- superpathway of testosterone and androsterone degradation: 2, 8
- neurosporaxanthin biosynthesis: 2, 5
- canavanine biosynthesis: 2, 2
- Streptomycin biosynthesis: 2, 6
- fatty acid salvage: 2, 17
- CYP Metabolism: 2, 4
- Methionine Metabolism: 2, 4
- Tetrahydrobiopterin: 2, 2
- Intracellular demand: 2, 0
- Anaplerotic Reactions: 2, 2
- (aminomethyl)phosphonate degradation: 2, 3
- Vitamin D: 2, 0
- D-galactose degradation I (Leloir pathway): 1, 1
- protein N-glycosylation (Haloferax volcanii): 1, 3
- di-homo-gamma-linolenate metabolites biosynthesis: 1, 1
- cholesterol degradation to androstenedione II (cholesterol dehydrogenase): 1, 1
- ethylmalonyl-CoA pathway: 1, 1
- Flavonoid biosynthesis: 1, 1
- 4-nitrotoluene degradation II: 1, 1
- 4-chloronitrobenzene degradation: 1, 1
- oleate beta-oxidation (reductase-dependent, yeast): 1, 1
- 4-oxopentanoate degradation: 1, 1
- oleate beta-oxidation (isomerase-dependent, yeast): 1, 2
- Monoterpenoid biosynthesis: 1, 2
- perillyl aldehyde biosynthesis: 1, 2
- icosapentaenoate metabolites biosynthesis: 1, 1
- erythro-tetrahydrobiopterin biosynthesis I: 1, 1
- Spodoptera littoralis pheromone biosynthesis: 1, 0
- detoxification of reactive carbonyls in chloroplasts: 1, 4
- Benzoate degradation: 1, 1
- NADH repair: 1, 1
- L-valine degradation I: 1, 1
- NADPH repair (eukaryotes): 1, 1
- traumatin and (Z)-3-hexen-1-yl acetate biosynthesis: 1, 4
- L-tryptophan degradation X (mammalian, via tryptamine): 1, 1
- 3-hydroxyquinaldate biosynthesis: 1, 1
- superpathway of phospholipid biosynthesis II (plants): 1, 1
- 1,5-anhydrofructose degradation: 1, 2
- 3-phosphoinositide biosynthesis: 1, 2
- L-lysine degradation II (L-pipecolate pathway): 1, 2
- apicidin biosynthesis: 1, 1
- sorgoleone biosynthesis: 1, 2
- oxygenic photosynthesis: 1, 0
- iron reduction and absorption: 1, 2
- Fe(II) oxidation: 1, 10
- nitrate reduction X (dissimilatory, periplasmic): 1, 10
- matairesinol biosynthesis: 1, 1
- pyrimidine deoxyribonucleosides salvage: 1, 1
- pentachlorophenol degradation: 1, 7
- 2-O-alpha-mannosyl-D-glycerate degradation: 1, 2
- 1,4-dichlorobenzene degradation: 1, 1
- alginate degradation: 1, 2
- L-isoleucine degradation II: 1, 2
- lactose degradation II: 1, 1
- ubiquinol-7 biosynthesis (eukaryotic): 1, 1
- ubiquinol-9 biosynthesis (eukaryotic): 1, 1
- ubiquinol-8 biosynthesis (eukaryotic): 1, 1
- ubiquinol-9 biosynthesis (prokaryotic): 1, 1
- thymine degradation: 1, 1
- S-(6-hydroxy-4-methylhexan-4-yl)-L-cysteinylglycine biosynthesis: 1, 0
- 1,3-dimethylbenzene degradation to 3-methylbenzoate: 1, 8
- L-leucine degradation III: 1, 4
- Ethylbenzene degradation: 1, 1
- 4-hydroxybenzoate biosynthesis III (plants): 1, 1
- cholesterol biosynthesis (algae, late side-chain reductase): 1, 1
- homocarnosine biosynthesis: 1, 1
- heparin degradation: 1, 1
- vanillin biosynthesis I: 1, 2
- 4-ethylphenol degradation (anaerobic): 1, 3
- 1,4-dimethylbenzene degradation to 4-methylbenzoate: 1, 8
- salinosporamide A biosynthesis: 1, 1
- fluoroacetate and fluorothreonine biosynthesis: 1, 1
- 5'-deoxyadenosine degradation I: 1, 1
- backdoor pathway of androgen biosynthesis: 1, 3
- 4,5-dichlorocatechol degradation: 1, 1
- melatonin degradation II: 1, 2
- drosopterin and aurodrosopterin biosynthesis: 1, 1
- oxidized GTP and dGTP detoxification: 1, 2
- sorbitol biosynthesis II: 1, 2
- chitin degradation II (Vibrio): 1, 3
- N-acetyl-D-galactosamine degradation: 1, 1
- L-asparagine degradation III (mammalian): 1, 1
- formaldehyde oxidation II (glutathione-dependent): 1, 1
- protein S-nitrosylation and denitrosylation: 1, 1
- complex N-linked glycan biosynthesis (plants): 1, 1
- glycogen biosynthesis III (from alpha-maltose 1-phosphate): 1, 1
- glycogen biosynthesis I (from ADP-D-Glucose): 1, 1
- ceramide degradation by alpha-oxidation: 1, 1
- phosphatidate metabolism, as a signaling molecule: 1, 2
- palmitoleate biosynthesis III (cyanobacteria): 1, 2
- fatty acid beta-oxidation (peroxisome, yeast): 1, 1
- acyl-CoA hydrolysis: 1, 4
- fatty acid beta-oxidation II (peroxisome): 1, 3
- protein O-mannosylation II (mammals, core M1 and core M2): 1, 1
- tRNA splicing II: 1, 6
- tetrahydropteridine recycling: 1, 1
- ceramide degradation: 1, 1
- dolichol and dolichyl phosphate biosynthesis: 1, 2
- protein O-mannosylation I (yeast): 1, 2
- methyl ketone biosynthesis (engineered): 1, 7
- fatty acid alpha-oxidation I: 1, 8
- starch degradation II: 1, 1
- glycerophosphodiester degradation: 1, 7
- queuosine biosynthesis: 1, 1
- queuosine biosynthesis II (queuine salvage): 1, 2
- Glycosphingolipid biosynthesis - lacto and neolacto series: 1, 3
- lipoprotein posttranslational modification: 1, 1
- long-chain fatty acid activation: 1, 18
- wax esters biosynthesis I: 1, 2
- bacterial bioluminescence: 1, 4
- starch degradation V: 1, 1
- superpathway of photosynthetic hydrogen production: 1, 2
- glutathione-glutaredoxin redox reactions: 1, 4
- gamma-glutamyl cycle: 1, 8
- L-cysteine degradation III: 1, 1
- C20 prostanoid biosynthesis: 1, 2
- hemoglobin degradation: 1, 1
- Drug metabolism - other enzymes: 1, 1
- superpathway of histidine, purine, and pyrimidine biosynthesis: 1, 1
- glycerol-3-phosphate to cytochrome bo oxidase electron transfer: 1, 2
- sphingolipid recycling and degradation (yeast): 1, 2
- 3-hydroxypropanoate cycle: 1, 2
- Glycosaminoglycan biosynthesis - chondroitin sulfate / dermatan sulfate: 1, 1
- reductive acetyl coenzyme A pathway I (homoacetogenic bacteria): 1, 2
- Linoleic acid metabolism: 1, 1
- glycine biosynthesis II: 1, 3
- superpathway of NAD biosynthesis in eukaryotes: 1, 1
- lipoate biosynthesis and incorporation II: 1, 1
- glutamate removal from folates: 1, 4
- protein citrullination: 1, 5
- thiazole component of thiamine diphosphate biosynthesis I: 1, 1
- Styrene degradation: 1, 1
- 2-methyladeninyl adenosylcobamide biosynthesis from adenosylcobinamide-GDP: 1, 6
- 4-methylphenyl adenosylcobamide biosynthesis from adenosylcobinamide-GDP: 1, 6
- 5-hydroxybenzimidazolyl adenosylcobamide biosynthesis from adenosylcobinamide-GDP: 1, 6
- 5-methoxy-6-methylbenzimidazolyl adenosylcobamide biosynthesis from adenosylcobinamide-GDP: 1, 6
- 5-methoxybenzimidazolyl adenosylcobamide biosynthesis from adenosylcobinamide-GDP: 1, 6
- 5-methylbenzimidazolyl adenosylcobamide biosynthesis from adenosylcobinamide-GDP: 1, 6
- adeninyl adenosylcobamide biosynthesis from adenosylcobinamide-GDP: 1, 6
- benzimidazolyl adenosylcobamide biosynthesis from adenosylcobinamide-GDP: 1, 6
- phenyl adenosylcobamide biosynthesis from adenosylcobinamide-GDP: 1, 6
- cardenolide biosynthesis: 1, 1
- allopregnanolone biosynthesis: 1, 4
- Atrazine degradation: 1, 1
- the visual cycle I (vertebrates): 1, 3
- mucin core 3 and core 4 O-glycosylation: 1, 1
- Zeatin biosynthesis: 1, 1
- TCA cycle IV (2-oxoglutarate decarboxylase): 1, 2
- glycerol degradation I: 1, 1
- glutathione-mediated detoxification II: 1, 2
- L-cysteine biosynthesis II (tRNA-dependent): 1, 3
- lipoate biosynthesis and incorporation III (Bacillus): 1, 3
- L-leucine degradation I: 1, 1
- L-isoleucine degradation I: 1, 1
- thiazole biosynthesis II (aerobic bacteria): 1, 1
- thiazole biosynthesis I (facultative anaerobic bacteria): 1, 1
- baicalein degradation (hydrogen peroxide detoxification): 1, 1
- salicortin biosynthesis: 1, 4
- betanidin degradation: 1, 1
- bupropion degradation: 1, 6
- pyruvate fermentation to butanoate: 1, 2
- Tropane, piperidine and pyridine alkaloid biosynthesis: 1, 6
- superpathway of mycolate biosynthesis: 1, 1
- chlorpyrifos degradation: 1, 4
- glycocholate metabolism (bacteria): 1, 2
- bile acids degradation: 1, 2
- gala-series glycosphingolipids biosynthesis: 1, 2
- adenosylcobalamin biosynthesis II (aerobic): 1, 1
- D-myo-inositol (1,4,5,6)-tetrakisphosphate biosynthesis: 1, 1
- D-myo-inositol (3,4,5,6)-tetrakisphosphate biosynthesis: 1, 1
- gluconeogenesis III: 1, 3
- arachidonate biosynthesis III (6-desaturase, mammals): 1, 1
- phospholipid remodeling (phosphatidate, yeast): 1, 5
- trans-4-hydroxy-L-proline degradation I: 1, 1
- ethanol degradation III: 1, 2
- ethanol degradation IV: 1, 1
- two-component alkanesulfonate monooxygenase: 1, 1
- Butirosin and neomycin biosynthesis: 1, 1
- xyloglucan biosynthesis: 1, 2
- menaquinol-4 biosynthesis II: 1, 1
- glutaryl-CoA degradation: 1, 1
- cannabinoid biosynthesis: 1, 16
- Fatty Acid Degradation: 1, 1
- hypoglycin biosynthesis: 1, 6
- indole glucosinolate activation (intact plant cell): 1, 7
- tRNA charging: 1, 2
- L-valine degradation II: 1, 2
- Biosynthesis of siderophore group nonribosomal peptides: 1, 2
- Lysine biosynthesis: 1, 1
- nocardicin A biosynthesis: 1, 5
- muropeptide degradation: 1, 2
- L-alanine biosynthesis III: 1, 1
- thio-molybdenum cofactor biosynthesis: 1, 1
- L-dopa degradation: 1, 3
- S-methyl-5-thio-alpha-D-ribose 1-phosphate degradation I: 1, 1
- proline to cytochrome bo oxidase electron transfer: 1, 0
- glycine betaine degradation I: 1, 2
- superpathway of branched chain amino acid biosynthesis: 1, 1
- serotonin and melatonin biosynthesis: 1, 2
- K-252 biosynthesis: 1, 1
- lactose degradation III: 1, 5
- leukotriene biosynthesis: 1, 6
- gamma-linolenate biosynthesis II (animals): 1, 19
- linoleate biosynthesis I (plants): 1, 4
- L-methionine degradation III: 1, 2
- methyl indole-3-acetate interconversion: 1, 5
- methyl parathion degradation: 1, 4
- acrylate degradation: 1, 1
- L-ornithine biosynthesis II: 1, 2
- saponin biosynthesis II: 1, 10
- dimorphecolate biosynthesis: 1, 4
- 3,5-dimethoxytoluene biosynthesis: 1, 3
- spermine and spermidine degradation II: 1, 1
- L-arginine degradation VIII (arginine oxidase pathway): 1, 1
- L-phenylalanine degradation IV (mammalian, via side chain): 1, 2
- 7-dehydroporiferasterol biosynthesis: 1, 1
- (S)-propane-1,2-diol degradation: 1, 6
- phycoerythrobilin biosynthesis I: 1, 1
- echinomycin and triostin A biosynthesis: 1, 1
- L-methionine salvage from L-homocysteine: 1, 1
- glycine betaine degradation II (mammalian): 1, 1
- sucrose biosynthesis II: 1, 1
- superpathway of phenylethylamine degradation: 1, 2
- superpathway of trimethylamine degradation: 1, 1
- Membrane Lipid Metabolism: 1, 2
- Murein Recycling: 1, 1
- Aminosugars metabolism: 1, 1
- Riboflavin metabolism: 1, 1
- IMP Biosynthesis: 1, 1
- EICOSANOID METABOLISM: 1, 1
- Pyrimidine Biosynthesis: 1, 1
- Keratan sulfate degradation: 1, 1
- Proline Metabolism: 1, 0
- Glyoxylate Metabolism: 1, 1
- Methionine and cysteine metabolism: 1, 6
- Tyr, Phe, Trp Biosynthesis: 1, 1
- Transport, Glycosomal: 1, 0
- CoA Biosynthesis: 1, 1
- Purine synthesis: 1, 1
- COA SYNTHESIS: 1, 1